One subsystem of AGORA2 Staphylococcus epidermidis M0881, a genome-scale metabolic model of Staphylococcus epidermidis M0881, version 2.01: 3 reactions and 3 genes.

reaction | equation | compartment | EC | gene rule | PMID
D-arabino-3-Hexulose 6-phosphate formaldehyde-lyase | formaldehyde + D-ribulose 5-phosphate(2-) ⇌ D-arabino-6-Phospho-hex-3-ulose | cytosol | 4.1.2.43 | B467_RS11960 | -
6-phospho-3-hexuloisomerase | D-arabino-6-Phospho-hex-3-ulose ⇌ D-Fructose 6-phosphate | cytosol | 5.3.1.27 | B467_RS11955 | -
5,10-Methylenetetrahydromethanopterin: NADP+ Oxidoreductase | 5,10-Methylenetetrahydromethanopterin + NADP+ ⇌ 5,10-Methenyl-5,6,7,8-tetrahydromethanopterin + NADPH | cytosol | - | WP_002438089.1 | -

Subsystem: Methane metabolism